One subsystem of Path2Models BMID000000140366, a genome-scale metabolic model of Shewanella amazonensis (strain ATCC BAA-1098 / SB2B): 12 reactions and 19 genes.
The model assigns no subsystems; reactions are grouped by the KEGG pathway of their KEGG reaction, so a group may be only a fragment of its pathway. Arrows are two-way because the pipeline did not curate directions.

1. ATP:FMN adenylyltransferase, EC 2.7.7.2
   H(+) + ATP + flavin mononucleotide <-> diphosphate(3-) + FAD  (intracellular)
   Genes: Sama_0923 or MetaCyc_GH0T_954_MONOMER

2. GTP 7,8-8,9-dihydrolase (diphosphate-forming), EC 3.5.4.25
   3 H2O + GTP <-> 2 H(+) + diphosphate(3-) + formate + 2,5-diamino-4-hydroxy-6-(5-phosphonatoribosylamino)pyrimidine(3-)  (intracellular)
   Genes: Sama_1018 or Sama_1277 or MetaCyc_GH0T_1325_MONOMER

3. 2,5-Diamino-6-hydroxy-4-(5-phosphoribosylamino)-pyrimidine 2-aminohydrolase, EC 3.5.4.26
   H(+) + H2O + 2,5-diamino-4-hydroxy-6-(5-phosphonatoribosylamino)pyrimidine(3-) <-> NH4(+) + 5-amino-6-(5-phospho-D-ribosylamino)uracil  (intracellular)
   Genes: Sama_1016 or MetaCyc_GH0T_1052_MONOMER

4. 5-amino-6-(5-phosphoribitylamino)uracil:NADP+ 1'-oxidoreductase, EC 1.1.1.193
   H(+) + 5-amino-6-(5-phospho-D-ribosylamino)uracil + NADPH <-> 5-amino-6-(5-phospho-D-ribitylamino)uracil + NADP(+)  (intracellular)
   Genes: Sama_1016 or MetaCyc_GH0T_1052_MONOMER

5. R07280, EC 3.1.3.-
   5-amino-6-(D-ribitylamino)uracil + phosphate <-> 5-amino-6-(5-phospho-D-ribitylamino)uracil + H2O  (intracellular)

6. FMNH2:NADP+ oxidoreductase, EC 1.5.1.-, 1.5.1.29, 1.5.1.38, 1.5.1.39
   2 H(+) + flavin mononucleotide + NADPH <-> FMNH2 + NADP(+)  (intracellular)
   Genes: Sama_0425 or MetaCyc_GH0T_454_MONOMER

7. FMNH2:NAD+ oxidoreductase, EC 1.5.1.-, 1.5.1.29, 1.5.1.39, 1.5.1.41, 1.5.1.42
   2 H(+) + NADH(2-) + flavin mononucleotide <-> FMNH2 + NAD(+)  (intracellular)
   Genes: Sama_0425 or MetaCyc_GH0T_1787_MONOMER

8. D-ribulose 5-phosphate formate-lyase (L-3,4-dihydroxybutan-2-one 4-phosphate-forming), EC 4.1.99.12
   H(+) + 1-deoxy-L-glycero-tetrulose 4-phosphate + formate <-> D-ribulose 5-phosphate(2-)  (intracellular)
   Genes: Sama_0143 or Sama_1018 or MetaCyc_GH0T_146_MONOMER or MetaCyc_GH0T_1054_MONOMER

9. ATP:riboflavin 5'-phosphotransferase, EC 2.7.1.26
   H(+) + flavin mononucleotide + ADP <-> riboflavin + ATP  (intracellular)
   Genes: Sama_0923 or MetaCyc_GH0T_954_MONOMER

10. 6,7-Dimethyl-8-(1-D-ribityl)lumazine:6,7-dimethyl-8-(1-D-ribityl)lumazine 2,3-butanediyltransferase, EC 2.5.1.9
   H(+) + riboflavin + 5-amino-6-(D-ribitylamino)uracil <-> H(+) + 2 6,7-dimethyl-8-(1-D-ribityl)lumazine  (intracellular)
   Genes: Sama_1017 or Sama_1762 or MetaCyc_GH0T_1053_MONOMER or MetaCyc_GH0T_1055_MONOMER or MetaCyc_GH0T_1828_MONOMER

11. 5-amino-6-(D-ribitylamino)uracil butanedionetransferase, EC 2.5.1.78, 2.5.1.9
   H(+) + 6,7-dimethyl-8-(1-D-ribityl)lumazine + 2 H2O + phosphate <-> H(+) + 1-deoxy-L-glycero-tetrulose 4-phosphate + 5-amino-6-(D-ribitylamino)uracil  (intracellular)
   Genes: Sama_1019 or MetaCyc_GH0T_1055_MONOMER

12. CTP:riboflavin 5'-phosphotransferase, EC 2.7.1.161
   H(+) + CDP + flavin mononucleotide <-> riboflavin + CTP(3-)  (intracellular)
   Genes: Sama_0923

Genes: Sama_0143, Sama_1018, MetaCyc_GH0T_146_MONOMER, MetaCyc_GH0T_1054_MONOMER, Sama_0923, MetaCyc_GH0T_954_MONOMER, Sama_1277, MetaCyc_GH0T_1325_MONOMER, Sama_1016, MetaCyc_GH0T_1052_MONOMER, Sama_1019, MetaCyc_GH0T_1055_MONOMER, Sama_1017, Sama_1762, MetaCyc_GH0T_1053_MONOMER, MetaCyc_GH0T_1828_MONOMER, Sama_0425, MetaCyc_GH0T_1787_MONOMER, MetaCyc_GH0T_454_MONOMER

Subsystem: Riboflavin metabolism